One subsystem of universe_archaea (cdanielmachado/carveme), a genome-scale metabolic model of an organism or community that the file does not name: 7 reactions.
The model file names no subsystems; reactions are grouped by the subsystem or pathway that their identifiers have in BiGG, VMH, KEGG or MetaCyc, so a group may be only a fragment of its pathway.

1. Deamino-NAD+ nucleotidohydrolase, EC 3.6.1.22, 3.6.1.9
   Deamino-NAD+ + H2O -> AMP + 2 H+ + Nicotinate D-ribonucleotide  (cytosol)

2. 5'-nucleotidase, EC 3.1.3.-, 3.1.3.5
   H2O + Nicotinate D-ribonucleotide -> Nicotinate D-ribonucleoside + Phosphate  (cytosol)

3. Nicotinate-mononucleotide adenylyltransferase, EC 6.3.5.1
   ATP + Deamino-NAD+ + L-Glutamine + H2O -> AMP + L-Glutamate + H+ + NAD+ + Diphosphate  (cytosol)

4. Nicotinamide ribonucleotide phosphohydrolase, EC 3.1.3.-, 3.1.3.5
   H2O + NMN -> Phosphate + N Ribosylnicotinamide  (cytosol)

5. Purine nucleoside phosphorylase, EC 2.4.2.1
   Phosphate + N Ribosylnicotinamide <-> H+ + Nicotinamide + Alpha-D-Ribose 1-phosphate  (cytosol)

6. NMN synthetase, EC 2.4.2.12
   H+ + Nicotinamide + 5-Phospho-alpha-D-ribose 1-diphosphate -> NMN + Diphosphate  (cytosol)

7. Nucleotide phosphatase, EC 2.4.2.1
   H+ + Nicotinate + Alpha-D-Ribose 1-phosphate -> Nicotinate D-ribonucleoside + Phosphate  (cytosol)

Subsystem: NAD Metabolism